One subsystem of model_irr (antoniofranky/COCOA.jl), a genome-scale metabolic model of Escherichia coli str. K-12 substr. MG1655: 200 reactions and 7 genes.

reaction | equation | compartment | EC | gene rule | PMID
phosphate transport via diffusion (extracellular to periplasm) | Phosphate [periplasm] => Phosphate [extracellular space] | several | - | phoE or ompF or ompN or ompC | -
oxygen transport via diffusion (extracellular to periplasm) | O2 [extracellular space] => O2 [periplasm] | several | - | phoE or ompF or ompN or ompC | -
H2O transport via diffusion (extracellular to periplasm) | H2O [periplasm] => H2O [extracellular space] | several | - | ompA or ompL or ompC or phoE or ompG or ompN or ompF (can also be spontaneous) | -
proton transport via diffusion (extracellular to periplasm) | H+ [periplasm] => H+ [extracellular space] | several | - | ompF or ompN or ompC or phoE | -
ammonia transport via diffusion (extracellular to periplasm) | Ammonium [periplasm] => Ammonium [extracellular space] | several | - | phoE or ompF or ompN or ompC | -
oxygen transport via diffusion (extracellular to periplasm) | O2 [periplasm] => O2 [extracellular space] | several | - | phoE or ompF or ompN or ompC | -
H2O transport via diffusion (extracellular to periplasm) | H2O [extracellular space] => H2O [periplasm] | several | - | ompA or ompL or ompC or phoE or ompG or ompN or ompF (can also be spontaneous) | -
ammonia transport via diffusion (extracellular to periplasm) | Ammonium [extracellular space] => Ammonium [periplasm] | several | - | phoE or ompF or ompN or ompC | -
CO2 transport via diffusion (extracellular to periplasm) | CO2 [periplasm] => CO2 [extracellular space] | several | - | phoE or ompF or ompN or ompC | -
proton transport via diffusion (extracellular to periplasm) | H+ [extracellular space] => H+ [periplasm] | several | - | ompF or ompN or ompC or phoE | -
CO2 transport via diffusion (extracellular to periplasm) | CO2 [extracellular space] => CO2 [periplasm] | several | - | phoE or ompF or ompN or ompC | -
phosphate transport via diffusion (extracellular to periplasm) | Phosphate [extracellular space] => Phosphate [periplasm] | several | - | phoE or ompF or ompN or ompC | -
Acetate transport via diffusion (extracellular to periplasm) | Acetate [extracellular space] => Acetate [periplasm] | several | - | phoE or ompF or ompN or ompC | -
Acetate transport via diffusion (extracellular to periplasm) | Acetate [periplasm] => Acetate [extracellular space] | several | - | phoE or ompF or ompN or ompC | -
calcium (Ca+2) transport via diffusion (extracellular to periplasm) | Calcium [periplasm] => Calcium [extracellular space] | several | 3.6.3.8 | phoE or ompF or ompN or ompC | -
calcium (Ca+2) transport via diffusion (extracellular to periplasm) | Calcium [extracellular space] => Calcium [periplasm] | several | 3.6.3.8 | phoE or ompF or ompN or ompC | -
L-glutamate transport via diffusion (extracellular to periplasm) | L-Glutamate [extracellular space] => L-Glutamate [periplasm] | several | - | phoE or ompF or ompN or ompC | -
L-glutamate transport via diffusion (extracellular to periplasm) | L-Glutamate [periplasm] => L-Glutamate [extracellular space] | several | - | phoE or ompF or ompN or ompC | -
Glycerol-3-phosphate transport via diffusion (extracellular to periplasm) | Glycerol 3-phosphate [extracellular space] => Glycerol 3-phosphate [periplasm] | several | - | phoE or ompF or ompN or ompC | -
Glycerol-3-phosphate transport via diffusion (extracellular to periplasm) | Glycerol 3-phosphate [periplasm] => Glycerol 3-phosphate [extracellular space] | several | - | phoE or ompF or ompN or ompC | -
glycero-3-phosphoethanolamine transport via diffusion (extracellular to periplasm) | sn-Glycero-3-phosphoethanolamine [periplasm] => sn-Glycero-3-phosphoethanolamine [extracellular space] | several | - | ompF or ompN or ompC or phoE | -
glycero-3-phosphoethanolamine transport via diffusion (extracellular to periplasm) | sn-Glycero-3-phosphoethanolamine [extracellular space] => sn-Glycero-3-phosphoethanolamine [periplasm] | several | - | ompF or ompN or ompC or phoE | -
Dihydroxyacetone transport via diffusion (extracellular to periplasm) | Dihydroxyacetone [periplasm] => Dihydroxyacetone [extracellular space] | several | - | phoE or ompF or ompN or ompC | -
Dihydroxyacetone transport via diffusion (extracellular to periplasm) | Dihydroxyacetone [extracellular space] => Dihydroxyacetone [periplasm] | several | - | phoE or ompF or ompN or ompC | -
potassium transport via diffusion (extracellular to periplasm) | potassium [periplasm] => potassium [extracellular space] | several | - | phoE or ompF or ompN or ompC | -
potassium transport via diffusion (extracellular to periplasm) | potassium [extracellular space] => potassium [periplasm] | several | - | phoE or ompF or ompN or ompC | -
Glyceraldehyde transport via diffusion (extracellular to periplasm) | D-Glyceraldehyde [extracellular space] => D-Glyceraldehyde [periplasm] | several | - | phoE or ompF or ompN or ompC | -
Glyceraldehyde transport via diffusion (extracellular to periplasm) | D-Glyceraldehyde [periplasm] => D-Glyceraldehyde [extracellular space] | several | - | phoE or ompF or ompN or ompC | -
D-gluconate transport via diffusion (extracellular to periplasm) | D-Gluconate [extracellular space] => D-Gluconate [periplasm] | several | - | phoE or ompF or ompN or ompC | -
D-gluconate transport via diffusion (extracellular to periplasm) | D-Gluconate [periplasm] => D-Gluconate [extracellular space] | several | - | phoE or ompF or ompN or ompC | -
cytidine transport via diffusion (extracellular to periplasm) | Cytidine [extracellular space] => Cytidine [periplasm] | several | - | phoE or ompF or ompN or ompC | -
cytidine transport via diffusion (extracellular to periplasm) | Cytidine [periplasm] => Cytidine [extracellular space] | several | - | phoE or ompF or ompN or ompC | -
cobalt (Co+2) transport via diffusion (extracellular to periplasm) | Co2+ [periplasm] => Co2+ [extracellular space] | several | - | phoE or ompF or ompN or ompC | -
cobalt (Co+2) transport via diffusion (extracellular to periplasm) | Co2+ [extracellular space] => Co2+ [periplasm] | several | - | phoE or ompF or ompN or ompC | -
D-glycerate transport via diffusion (extracellular to periplasm) | (R)-Glycerate [extracellular space] => (R)-Glycerate [periplasm] | several | - | phoE or ompF or ompN or ompC | -
D-glycerate transport via diffusion (extracellular to periplasm) | (R)-Glycerate [periplasm] => (R)-Glycerate [extracellular space] | several | - | phoE or ompF or ompN or ompC | -
pyruvate transport via diffusion (extracellular to periplasm) | Pyruvate [extracellular space] => Pyruvate [periplasm] | several | - | phoE or ompF or ompN or ompC | -
pyruvate transport via diffusion (extracellular to periplasm) | Pyruvate [periplasm] => Pyruvate [extracellular space] | several | - | phoE or ompF or ompN or ompC | -
h2s transport via diffusion (extracellular to periplasm) | Hydrogen sulfide [extracellular space] => Hydrogen sulfide [periplasm] | several | - | phoE or ompF or ompN or ompC | -
h2s transport via diffusion (extracellular to periplasm) | Hydrogen sulfide [periplasm] => Hydrogen sulfide [extracellular space] | several | - | phoE or ompF or ompN or ompC | -
L-proline transport via diffusion (extracellular to periplasm) | L-Proline [extracellular space] => L-Proline [periplasm] | several | - | ompN or ompC or phoE or ompF | -
L-proline transport via diffusion (extracellular to periplasm) | L-Proline [periplasm] => L-Proline [extracellular space] | several | - | ompN or ompC or phoE or ompF | -
(R)-Propane-1,2-diol transport via diffusion (extracellular to periplasm) | (R)-Propane-1,2-diol [periplasm] => (R)-Propane-1,2-diol [extracellular space] | several | - | phoE or ompF or ompN or ompC | -
(R)-Propane-1,2-diol transport via diffusion (extracellular to periplasm) | (R)-Propane-1,2-diol [extracellular space] => (R)-Propane-1,2-diol [periplasm] | several | - | phoE or ompF or ompN or ompC | -
1,5-Diaminopentane transport via diffusion (extracellular to periplasm) | 1,5-Diaminopentane [periplasm] => 1,5-Diaminopentane [extracellular space] | several | - | phoE or ompF or ompN or ompC | -
1,5-Diaminopentane transport via diffusion (extracellular to periplasm) | 1,5-Diaminopentane [extracellular space] => 1,5-Diaminopentane [periplasm] | several | - | phoE or ompF or ompN or ompC | -
L-serine transport via diffusion (extracellular to periplasm) | L-Serine [extracellular space] => L-Serine [periplasm] | several | - | phoE or ompF or ompN or ompC | -
L-serine transport via diffusion (extracellular to periplasm) | L-Serine [periplasm] => L-Serine [extracellular space] | several | - | phoE or ompF or ompN or ompC | -
L-tyrosine transport via diffusion (extracellular to periplasm) | L-Tyrosine [extracellular space] => L-Tyrosine [periplasm] | several | - | phoE or ompF or ompN or ompC | -
L-tyrosine transport via diffusion (extracellular to periplasm) | L-Tyrosine [periplasm] => L-Tyrosine [extracellular space] | several | - | phoE or ompF or ompN or ompC | -
L-cysteine transport via diffusion (extracellular to periplasm) | L-Cysteine [extracellular space] => L-Cysteine [periplasm] | several | - | phoE or ompF or ompN or ompC | -
L-cysteine transport via diffusion (extracellular to periplasm) | L-Cysteine [periplasm] => L-Cysteine [extracellular space] | several | - | phoE or ompF or ompN or ompC | -
glycolate transport via diffusion (extracellular to periplasm) | Glycolate [periplasm] => Glycolate [extracellular space] | several | - | phoE or ompF or ompN or ompC | -
glycolate transport via diffusion (extracellular to periplasm) | Glycolate [extracellular space] => Glycolate [periplasm] | several | - | phoE or ompF or ompN or ompC | -
copper (Cu+2) transport via diffusion (extracellular to periplasm) | Cu2+ [extracellular space] => Cu2+ [periplasm] | several | - | ompC or phoE or ompF or ompN | -
copper (Cu+2) transport via diffusion (extracellular to periplasm) | Cu2+ [periplasm] => Cu2+ [extracellular space] | several | - | ompC or phoE or ompF or ompN | -
L-tryptophan transport via diffusion (extracellular to periplasm) | L-Tryptophan [periplasm] => L-Tryptophan [extracellular space] | several | - | phoE or ompF or ompN or ompC | -
L-tryptophan transport via diffusion (extracellular to periplasm) | L-Tryptophan [extracellular space] => L-Tryptophan [periplasm] | several | - | phoE or ompF or ompN or ompC | -
L-arginine transport via diffusion (extracellular to periplasm) | L-Arginine [extracellular space] => L-Arginine [periplasm] | several | - | phoE or ompF or ompN or ompC | -
L-arginine transport via diffusion (extracellular to periplasm) | L-Arginine [periplasm] => L-Arginine [extracellular space] | several | - | phoE or ompF or ompN or ompC | -
adenine transport via diffusion (extracellular to periplasm) | Adenine [extracellular space] => Adenine [periplasm] | several | - | phoE or ompF or ompN or ompC | -
adenine transport via diffusion (extracellular to periplasm) | Adenine [periplasm] => Adenine [extracellular space] | several | - | phoE or ompF or ompN or ompC | -
L-homoserine transport via diffusion (extracellular to periplasm) | L-Homoserine [extracellular space] => L-Homoserine [periplasm] | several | - | phoE or ompF or ompN or ompC | -
L-homoserine transport via diffusion (extracellular to periplasm) | L-Homoserine [periplasm] => L-Homoserine [extracellular space] | several | - | phoE or ompF or ompN or ompC | -
5-Methylthio-D-ribose transport via proton diffusion (extracellular to periplasm) | 5-Methylthio-D-ribose [extracellular space] => 5-Methylthio-D-ribose [periplasm] | several | - | ompN or ompF or ompC or phoE | -
5-Methylthio-D-ribose transport via proton diffusion (extracellular to periplasm) | 5-Methylthio-D-ribose [periplasm] => 5-Methylthio-D-ribose [extracellular space] | several | - | ompN or ompF or ompC or phoE | -
putrescine transport via diffusion (extracellular to periplasm) | Putrescine [periplasm] => Putrescine [extracellular space] | several | - | phoE or ompF or ompN or ompC | -
putrescine transport via diffusion (extracellular to periplasm) | Putrescine [extracellular space] => Putrescine [periplasm] | several | - | phoE or ompF or ompN or ompC | -
Manganese (Mn+2) transport via diffusion (extracellular to periplasm) | Mn2+ [periplasm] => Mn2+ [extracellular space] | several | - | phoE or ompF or ompN or ompC | -
Manganese (Mn+2) transport via diffusion (extracellular to periplasm) | Mn2+ [extracellular space] => Mn2+ [periplasm] | several | - | phoE or ompF or ompN or ompC | -
chloride (Cl-1) transport via diffusion (extracellular to periplasm) | Chloride [extracellular space] => Chloride [periplasm] | several | - | phoE or ompF or ompN or ompC | -
chloride (Cl-1) transport via diffusion (extracellular to periplasm) | Chloride [periplasm] => Chloride [extracellular space] | several | - | phoE or ompF or ompN or ompC | -
L-idonate transport via diffusion (extracellular to periplasm) | L-Idonate [periplasm] => L-Idonate [extracellular space] | several | - | phoE or ompF or ompN or ompC | -
L-idonate transport via diffusion (extracellular to periplasm) | L-Idonate [extracellular space] => L-Idonate [periplasm] | several | - | phoE or ompF or ompN or ompC | -
(S)-Propane-1,2-diol transport via diffusion (extracellular to periplasm) | (S)-Propane-1,2-diol [extracellular space] => (S)-Propane-1,2-diol [periplasm] | several | - | phoE or ompF or ompN or ompC | -
(S)-Propane-1,2-diol transport via diffusion (extracellular to periplasm) | (S)-Propane-1,2-diol [periplasm] => (S)-Propane-1,2-diol [extracellular space] | several | - | phoE or ompF or ompN or ompC | -
zinc (Zn+2) transport via diffusion (extracellular to periplasm) | Zinc [periplasm] => Zinc [extracellular space] | several | - | phoE or ompF or ompN or ompC | -
zinc (Zn+2) transport via diffusion (extracellular to periplasm) | Zinc [extracellular space] => Zinc [periplasm] | several | - | phoE or ompF or ompN or ompC | -
alpha-ketoglutarate transport via diffusion (extracellular to periplasm) | 2-Oxoglutarate [extracellular space] => 2-Oxoglutarate [periplasm] | several | - | phoE or ompF or ompN or ompC | -
alpha-ketoglutarate transport via diffusion (extracellular to periplasm) | 2-Oxoglutarate [periplasm] => 2-Oxoglutarate [extracellular space] | several | - | phoE or ompF or ompN or ompC | -
L-alanine transport via diffusion (extracellular to periplasm) | L-Alanine [extracellular space] => L-Alanine [periplasm] | several | - | phoE or ompF or ompN or ompC | -
L-alanine transport via diffusion (extracellular to periplasm) | L-Alanine [periplasm] => L-Alanine [extracellular space] | several | - | phoE or ompF or ompN or ompC | -
allantoin transport via diffusion (extracellular to periplasm) | Allantoin [periplasm] => Allantoin [extracellular space] | several | - | phoE or ompF or ompN or ompC | -
allantoin transport via diffusion (extracellular to periplasm) | Allantoin [extracellular space] => Allantoin [periplasm] | several | - | phoE or ompF or ompN or ompC | -
L-threonine transport via diffusion (extracellular to periplasm) | L-Threonine [periplasm] => L-Threonine [extracellular space] | several | - | phoE or ompF or ompN or ompC | -
L-threonine transport via diffusion (extracellular to periplasm) | L-Threonine [extracellular space] => L-Threonine [periplasm] | several | - | phoE or ompF or ompN or ompC | -
L-phenylalanine transport via diffusion (extracellular to periplasm) | L-Phenylalanine [periplasm] => L-Phenylalanine [extracellular space] | several | - | phoE or ompF or ompN or ompC | -
L-phenylalanine transport via diffusion (extracellular to periplasm) | L-Phenylalanine [extracellular space] => L-Phenylalanine [periplasm] | several | - | phoE or ompF or ompN or ompC | -
glycerophoglycerol transport via diffusion (extracellular to periplasm) | Glycerophosphoglycerol [periplasm] => Glycerophosphoglycerol [extracellular space] | several | - | phoE or ompF or ompN or ompC | -
glycerophoglycerol transport via diffusion (extracellular to periplasm) | Glycerophosphoglycerol [extracellular space] => Glycerophosphoglycerol [periplasm] | several | - | phoE or ompF or ompN or ompC | -
magnesium (Mg+2) transport via diffusion (extracellular to periplasm) | magnesium [extracellular space] => magnesium [periplasm] | several | - | phoE or ompF or ompN or ompC | -
magnesium (Mg+2) transport via diffusion (extracellular to periplasm) | magnesium [periplasm] => magnesium [extracellular space] | several | - | phoE or ompF or ompN or ompC | -
Fusidic acid transport via diffusion (extracellular to periplasm) | fusidic acid [periplasm] => fusidic acid [extracellular space] | several | - | ompN or ompC or ompF or phoE | -
Fusidic acid transport via diffusion (extracellular to periplasm) | fusidic acid [extracellular space] => fusidic acid [periplasm] | several | - | ompN or ompC or ompF or phoE | -
uracil transport via diffusion (extracellular to periplasm) | Uracil [periplasm] => Uracil [extracellular space] | several | - | phoE or ompF or ompN or ompC | -
uracil transport via diffusion (extracellular to periplasm) | Uracil [extracellular space] => Uracil [periplasm] | several | - | phoE or ompF or ompN or ompC | -
L-isoleucine transport via diffusion (extracellular to periplasm) | L-Isoleucine [periplasm] => L-Isoleucine [extracellular space] | several | - | phoE or ompF or ompN or ompC | -
L-isoleucine transport via diffusion (extracellular to periplasm) | L-Isoleucine [extracellular space] => L-Isoleucine [periplasm] | several | - | phoE or ompF or ompN or ompC | -
formate transport via diffusion (extracellular to periplasm) | Formate [periplasm] => Formate [extracellular space] | several | - | phoE or ompF or ompN or ompC | -
formate transport via diffusion (extracellular to periplasm) | Formate [extracellular space] => Formate [periplasm] | several | - | phoE or ompF or ompN or ompC | -
glycerol transport via diffusion (extracellular to periplasm) | Glycerol [periplasm] => Glycerol [extracellular space] | several | - | phoE or ompF or ompN or ompC | -
glycerol transport via diffusion (extracellular to periplasm) | Glycerol [extracellular space] => Glycerol [periplasm] | several | - | phoE or ompF or ompN or ompC | -
glucose transport via diffusion (extracellular to periplasm) | D-Glucose [periplasm] => D-Glucose [extracellular space] | several | - | phoE or ompF or ompN or ompC | -
glucose transport via diffusion (extracellular to periplasm) | D-Glucose [extracellular space] => D-Glucose [periplasm] | several | - | phoE or ompF or ompN or ompC | -
3-hydroxypropionate transport via diffusion (extracellular to periplasm) | 3-Hydroxypropanoate [periplasm] => 3-Hydroxypropanoate [extracellular space] | several | - | ompN or ompF or ompC or phoE | -
3-hydroxypropionate transport via diffusion (extracellular to periplasm) | 3-Hydroxypropanoate [extracellular space] => 3-Hydroxypropanoate [periplasm] | several | - | ompN or ompF or ompC or phoE | -
Glycine transport via diffusion (extracellular to periplasm) | Glycine [extracellular space] => Glycine [periplasm] | several | - | phoE or ompF or ompN or ompC | -
Glycine transport via diffusion (extracellular to periplasm) | Glycine [periplasm] => Glycine [extracellular space] | several | - | phoE or ompF or ompN or ompC | -
xanthine transport via diffusion (extracellular to periplasm) | Xanthine [periplasm] => Xanthine [extracellular space] | several | - | phoE or ompF or ompN or ompC | -
xanthine transport via diffusion (extracellular to periplasm) | Xanthine [extracellular space] => Xanthine [periplasm] | several | - | phoE or ompF or ompN or ompC | -
spermidine transport via diffusion (extracellular to periplasm) | Spermidine [periplasm] => Spermidine [extracellular space] | several | - | phoE or ompF or ompN or ompC | -
spermidine transport via diffusion (extracellular to periplasm) | Spermidine [extracellular space] => Spermidine [periplasm] | several | - | phoE or ompF or ompN or ompC | -
D-lactate transport via diffusion (extracellular to periplasm) | D-Lactate [periplasm] => D-Lactate [extracellular space] | several | - | phoE or ompF or ompN or ompC | -
D-lactate transport via diffusion (extracellular to periplasm) | D-Lactate [extracellular space] => D-Lactate [periplasm] | several | - | phoE or ompF or ompN or ompC | -
xanthosine transport via diffusion (extracellular to periplasm) | Xanthosine [extracellular space] => Xanthosine [periplasm] | several | - | phoE or ompF or ompN or ompC | -
xanthosine transport via diffusion (extracellular to periplasm) | Xanthosine [periplasm] => Xanthosine [extracellular space] | several | - | phoE or ompF or ompN or ompC | -
glutathione transport via diffusion (extracellular to periplasm) | Reduced glutathione [periplasm] => Reduced glutathione [extracellular space] | several | - | phoE or ompF or ompN or ompC | -
glutathione transport via diffusion (extracellular to periplasm) | Reduced glutathione [extracellular space] => Reduced glutathione [periplasm] | several | - | phoE or ompF or ompN or ompC | -
sulfate transport via diffusion (extracellular to periplasm) | Sulfate [extracellular space] => Sulfate [periplasm] | several | - | phoE or ompF or ompN or ompC | -
sulfate transport via diffusion (extracellular to periplasm) | Sulfate [periplasm] => Sulfate [extracellular space] | several | - | phoE or ompF or ompN or ompC | -
citrate transport via diffusion (extracellular to periplasm) | Citrate [periplasm] => Citrate [extracellular space] | several | - | phoE or ompF or ompN or ompC | -
citrate transport via diffusion (extracellular to periplasm) | Citrate [extracellular space] => Citrate [periplasm] | several | - | phoE or ompF or ompN or ompC | -
Tetracycline transport via diffusion (extracellular to periplasm) | tetracycline [periplasm] => tetracycline [extracellular space] | several | - | ompN or ompC or ompF or phoE | -
Tetracycline transport via diffusion (extracellular to periplasm) | tetracycline [extracellular space] => tetracycline [periplasm] | several | - | ompN or ompC or ompF or phoE | -
ethanol transport via diffusion (extracellular to periplasm) | Ethanol [periplasm] => Ethanol [extracellular space] | several | - | phoE or ompF or ompN or ompC | -
ethanol transport via diffusion (extracellular to periplasm) | Ethanol [extracellular space] => Ethanol [periplasm] | several | - | phoE or ompF or ompN or ompC | -
Hypoxanthine transport via diffusion (extracellular to periplasm) | Hypoxanthine [periplasm] => Hypoxanthine [extracellular space] | several | - | phoE or ompF or ompN or ompC | -
Hypoxanthine transport via diffusion (extracellular to periplasm) | Hypoxanthine [extracellular space] => Hypoxanthine [periplasm] | several | - | phoE or ompF or ompN or ompC | -
L-lactate transport via diffusion (extracellular to periplasm) | L-Lactate [extracellular space] => L-Lactate [periplasm] | several | - | ompF or ompN or ompC or phoE | -
L-lactate transport via diffusion (extracellular to periplasm) | L-Lactate [periplasm] => L-Lactate [extracellular space] | several | - | ompF or ompN or ompC or phoE | -
5-Dehydro-D-gluconate transport via diffusion (extracellular to periplasm) | 5-Dehydro-D-gluconate [extracellular space] => 5-Dehydro-D-gluconate [periplasm] | several | - | phoE or ompF or ompC or ompN | -
5-Dehydro-D-gluconate transport via diffusion (extracellular to periplasm) | 5-Dehydro-D-gluconate [periplasm] => 5-Dehydro-D-gluconate [extracellular space] | several | - | phoE or ompF or ompC or ompN | -
LalaDgluMdap (tripeptide) transport via diffusion (extracellular to periplasm) | L-alanine-D-glutamate-meso-2,6-diaminoheptanedioate [periplasm] => L-alanine-D-glutamate-meso-2,6-diaminoheptanedioate [extracellular space] | several | - | phoE or ompF or ompN or ompC | -
LalaDgluMdap (tripeptide) transport via diffusion (extracellular to periplasm) | L-alanine-D-glutamate-meso-2,6-diaminoheptanedioate [extracellular space] => L-alanine-D-glutamate-meso-2,6-diaminoheptanedioate [periplasm] | several | - | phoE or ompF or ompN or ompC | -
nickel transport via diffusion (extracellular to periplasm) | nickel [extracellular space] => nickel [periplasm] | several | - | phoE or ompF or ompN or ompC | -
nickel transport via diffusion (extracellular to periplasm) | nickel [periplasm] => nickel [extracellular space] | several | - | phoE or ompF or ompN or ompC | -
molybdate transport via diffusion (extracellular to periplasm) | Molybdate [periplasm] => Molybdate [extracellular space] | several | - | phoE or ompF or ompN or ompC | -
molybdate transport via diffusion (extracellular to periplasm) | Molybdate [extracellular space] => Molybdate [periplasm] | several | - | phoE or ompF or ompN or ompC | -
Minocycline transport via diffusion (extracellular to periplasm) | minocycline [periplasm] => minocycline [extracellular space] | several | - | ompN or ompC or ompF or phoE | -
Minocycline transport via diffusion (extracellular to periplasm) | minocycline [extracellular space] => minocycline [periplasm] | several | - | ompN or ompC or ompF or phoE | -
D-alanyl-D-alanine (DalaDala) transport via diffusion (extracellular to periplasm) | D-Alanyl-D-alanine [periplasm] => D-Alanyl-D-alanine [extracellular space] | several | - | phoE or ompF or ompN or ompC | -
D-alanyl-D-alanine (DalaDala) transport via diffusion (extracellular to periplasm) | D-Alanyl-D-alanine [extracellular space] => D-Alanyl-D-alanine [periplasm] | several | - | phoE or ompF or ompN or ompC | -
thymine transport via diffusion (extracellular to periplasm) | Thymine [periplasm] => Thymine [extracellular space] | several | - | ompF or ompN or ompC or phoE | -
thymine transport via diffusion (extracellular to periplasm) | Thymine [extracellular space] => Thymine [periplasm] | several | - | ompF or ompN or ompC or phoE | -
Urea transport via diffusion (extracellular to periplasm) | Urea [periplasm] => Urea [extracellular space] | several | - | phoE or ompF or ompN or ompC | -
Urea transport via diffusion (extracellular to periplasm) | Urea [extracellular space] => Urea [periplasm] | several | - | phoE or ompF or ompN or ompC | -
L-lysine transport via diffusion (extracellular to periplasm) | L-Lysine [periplasm] => L-Lysine [extracellular space] | several | - | phoE or ompF or ompN or ompC | -
L-lysine transport via diffusion (extracellular to periplasm) | L-Lysine [extracellular space] => L-Lysine [periplasm] | several | - | phoE or ompF or ompN or ompC | -
iron (III) transport via diffusion (extracellular to periplasm) | Fe3+ [periplasm] => Fe3+ [extracellular space] | several | - | phoE or ompF or ompN or ompC | -
iron (III) transport via diffusion (extracellular to periplasm) | Fe3+ [extracellular space] => Fe3+ [periplasm] | several | - | phoE or ompF or ompN or ompC | -
Indole transport via diffusion (extracellular to periplasm) | Indole [periplasm] => Indole [extracellular space] | several | - | phoE or ompF or ompN or ompC | -
Indole transport via diffusion (extracellular to periplasm) | Indole [extracellular space] => Indole [periplasm] | several | - | phoE or ompF or ompN or ompC | -
agmatine transport via diffusion (extracellular to periplasm) | Agmatine [periplasm] => Agmatine [extracellular space] | several | - | phoE or ompF or ompN or ompC | -
agmatine transport via diffusion (extracellular to periplasm) | Agmatine [extracellular space] => Agmatine [periplasm] | several | - | phoE or ompF or ompN or ompC | -
iron (II) transport via diffusion (extracellular to periplasm) | Fe2+ [periplasm] => Fe2+ [extracellular space] | several | - | phoE or ompF or ompN or ompC | -
iron (II) transport via diffusion (extracellular to periplasm) | Fe2+ [extracellular space] => Fe2+ [periplasm] | several | - | phoE or ompF or ompN or ompC | -
acetaldehyde transport via diffusion (extracellular to periplasm) | Acetaldehyde [extracellular space] => Acetaldehyde [periplasm] | several | - | phoE or ompF or ompN or ompC | -
acetaldehyde transport via diffusion (extracellular to periplasm) | Acetaldehyde [periplasm] => Acetaldehyde [extracellular space] | several | - | phoE or ompF or ompN or ompC | -
4-aminobutyrate transport via diffusion (extracellular to periplasm) | 4-Aminobutanoate [extracellular space] => 4-Aminobutanoate [periplasm] | several | - | phoE or ompF or ompN or ompC | -
4-aminobutyrate transport via diffusion (extracellular to periplasm) | 4-Aminobutanoate [periplasm] => 4-Aminobutanoate [extracellular space] | several | - | phoE or ompF or ompN or ompC | -
O-Acetyl-L-serine transport via diffusion (extracellular to periplasm) | O-Acetyl-L-serine [extracellular space] => O-Acetyl-L-serine [periplasm] | several | - | ompN or ompC or phoE or ompF | -
O-Acetyl-L-serine transport via diffusion (extracellular to periplasm) | O-Acetyl-L-serine [periplasm] => O-Acetyl-L-serine [extracellular space] | several | - | ompN or ompC or phoE or ompF | -
L-Cysteinylglycine transport via diffusion (extracellular to periplasm) | Cys-Gly [extracellular space] => Cys-Gly [periplasm] | several | - | phoE or ompF or ompN or ompC | -
L-Cysteinylglycine transport via diffusion (extracellular to periplasm) | Cys-Gly [periplasm] => Cys-Gly [extracellular space] | several | - | phoE or ompF or ompN or ompC | -
ornithine transport via diffusion (extracellular to periplasm) | Ornithine [extracellular space] => Ornithine [periplasm] | several | - | phoE or ompF or ompN or ompC | -
ornithine transport via diffusion (extracellular to periplasm) | Ornithine [periplasm] => Ornithine [extracellular space] | several | - | phoE or ompF or ompN or ompC | -
Malate transport via diffusion (extracellular to periplasm) | L-Malate [periplasm] => L-Malate [extracellular space] | several | - | phoE or ompF or ompN or ompC | -
Malate transport via diffusion (extracellular to periplasm) | L-Malate [extracellular space] => L-Malate [periplasm] | several | - | phoE or ompF or ompN or ompC | -
thymidine transport via diffusion (extracellular to periplasm) | Thymidine [periplasm] => Thymidine [extracellular space] | several | - | phoE or ompF or ompN or ompC | -
thymidine transport via diffusion (extracellular to periplasm) | Thymidine [extracellular space] => Thymidine [periplasm] | several | - | phoE or ompF or ompN or ompC | -
Methanol transport via diffusion (extracellular to periplasm) | Methanol [periplasm] => Methanol [extracellular space] | several | - | ompN or ompF or ompC or phoE | -
Methanol transport via diffusion (extracellular to periplasm) | Methanol [extracellular space] => Methanol [periplasm] | several | - | ompN or ompF or ompC or phoE | -
L-asparagine transport via diffusion (extracellular to periplasm) | L-Asparagine [extracellular space] => L-Asparagine [periplasm] | several | - | phoE or ompF or ompN or ompC | -
L-asparagine transport via diffusion (extracellular to periplasm) | L-Asparagine [periplasm] => L-Asparagine [extracellular space] | several | - | phoE or ompF or ompN or ompC | -
Doxorubicin transport via diffusion (extracellular to periplasm) | doxorubicin [extracellular space] => doxorubicin [periplasm] | several | - | ompN or ompC or ompF or phoE | -
Doxorubicin transport via diffusion (extracellular to periplasm) | doxorubicin [periplasm] => doxorubicin [extracellular space] | several | - | ompN or ompC or ompF or phoE | -
Quinate transport via diffusion (extracellular to periplasm) | Quinate [periplasm] => Quinate [extracellular space] | several | - | ompC or ompN or phoE or ompF | -
Quinate transport via diffusion (extracellular to periplasm) | Quinate [extracellular space] => Quinate [periplasm] | several | - | ompC or ompN or phoE or ompF | -
Chloramphenicol transport via diffusion (extracellular to periplasm) | Chloramphenicol [periplasm] => Chloramphenicol [extracellular space] | several | - | ompN or ompC or ompF or phoE | -
Chloramphenicol transport via diffusion (extracellular to periplasm) | Chloramphenicol [extracellular space] => Chloramphenicol [periplasm] | several | - | ompN or ompC or ompF or phoE | -
Hexanoate transport via diffusion (extracellular to periplasm) | Hexanoate (n-C6:0) [periplasm] => Hexanoate (n-C6:0) [extracellular space] | several | - | ompC or phoE or ompF or ompN | -
Hexanoate transport via diffusion (extracellular to periplasm) | Hexanoate (n-C6:0) [extracellular space] => Hexanoate (n-C6:0) [periplasm] | several | - | ompC or phoE or ompF or ompN | -
ethanolamine transport via diffusion (extracellular) | Ethanolamine [periplasm] => Ethanolamine [extracellular space] | several | - | phoE or ompF or ompN or ompC | -
ethanolamine transport via diffusion (extracellular) | Ethanolamine [extracellular space] => Ethanolamine [periplasm] | several | - | phoE or ompF or ompN or ompC | -
succinate transport via diffusion (extracellular to periplasm) | Succinate [periplasm] => Succinate [extracellular space] | several | - | phoE or ompF or ompN or ompC | -
succinate transport via diffusion (extracellular to periplasm) | Succinate [extracellular space] => Succinate [periplasm] | several | - | phoE or ompF or ompN or ompC | -
L-leucine transport via diffusion (extracellular to periplasm) | L-Leucine [periplasm] => L-Leucine [extracellular space] | several | - | phoE or ompF or ompN or ompC | -
L-leucine transport via diffusion (extracellular to periplasm) | L-Leucine [extracellular space] => L-Leucine [periplasm] | several | - | phoE or ompF or ompN or ompC | -
L-aspartate transport via diffusion (extracellular to periplasm) | L-Aspartate [extracellular space] => L-Aspartate [periplasm] | several | - | phoE or ompF or ompN or ompC | -
L-aspartate transport via diffusion (extracellular to periplasm) | L-Aspartate [periplasm] => L-Aspartate [extracellular space] | several | - | phoE or ompF or ompN or ompC | -
L-histidine transport via diffusion (extracellular to periplasm) | L-Histidine [extracellular space] => L-Histidine [periplasm] | several | - | phoE or ompF or ompN or ompC | -
L-histidine transport via diffusion (extracellular to periplasm) | L-Histidine [periplasm] => L-Histidine [extracellular space] | several | - | phoE or ompF or ompN or ompC | -
GlcNAc-anhMurNAc transport via diffusion (extracellular to periplasm) | N-Acetyl-D-glucosamine(anhydrous)N-Acetylmuramic acid [extracellular space] => N-Acetyl-D-glucosamine(anhydrous)N-Acetylmuramic acid [periplasm] | several | - | phoE or ompF or ompN or ompC | -
GlcNAc-anhMurNAc transport via diffusion (extracellular to periplasm) | N-Acetyl-D-glucosamine(anhydrous)N-Acetylmuramic acid [periplasm] => N-Acetyl-D-glucosamine(anhydrous)N-Acetylmuramic acid [extracellular space] | several | - | phoE or ompF or ompN or ompC | -
LalaDgluMdapDala (pentapeptide) transport via diffusion (extracellular to periplasm) | L-alanine-D-glutamate-meso-2,6-diaminoheptanedioate-D-alanine [extracellular space] => L-alanine-D-glutamate-meso-2,6-diaminoheptanedioate-D-alanine [periplasm] | several | - | phoE or ompF or ompN or ompC | -
LalaDgluMdapDala (pentapeptide) transport via diffusion (extracellular to periplasm) | L-alanine-D-glutamate-meso-2,6-diaminoheptanedioate-D-alanine [periplasm] => L-alanine-D-glutamate-meso-2,6-diaminoheptanedioate-D-alanine [extracellular space] | several | - | phoE or ompF or ompN or ompC | -
D-Alanine transport via diffusion (extracellular to periplasm) | D-Alanine [periplasm] => D-Alanine [extracellular space] | several | - | phoE or ompF or ompN or ompC | -
D-Alanine transport via diffusion (extracellular to periplasm) | D-Alanine [extracellular space] => D-Alanine [periplasm] | several | - | phoE or ompF or ompN or ompC | -
L-valine transport via diffusion (extracellular to periplasm) | L-Valine [periplasm] => L-Valine [extracellular space] | several | - | phoE or ompF or ompN or ompC | -
L-valine transport via diffusion (extracellular to periplasm) | L-Valine [extracellular space] => L-Valine [periplasm] | several | - | phoE or ompF or ompN or ompC | -

Subsystem: Transport, Outer Membrane Porin